One subsystem of GCF_001425485 (apachecolab/GEM-Generation-Pipeline), a genome-scale metabolic model of an organism or community that the file does not name: 31 reactions and 51 genes.
The model file names no subsystems; reactions are grouped by the subsystem or pathway that their identifiers have in BiGG, VMH, KEGG or MetaCyc, so a group may be only a fragment of its pathway.

1. ATP synthase (four protons for one ATP) (periplasm), EC 3.6.3.14
   ADP [cytosol] + 4 H+ [periplasm] + Phosphate [cytosol] ⇌ ATP [cytosol] + H2O [cytosol] + 3 H+ [cytosol]
   Genes: WP_056695559.1 or WP_156382334.1

2. Cytochrome oxidase bd (ubiquinol-8: 2 protons)
   2 H+ [cytosol] + 0.5 O2 [cytosol] + Ubiquinol-8 [cytosol] → H2O [cytosol] + 2 H+ [extracellular space] + Ubiquinone-8 [cytosol]
   Genes: WP_056691523.1

3. Cytochrome oxidase bo3 (ubiquinol-8: 4 protons) (periplasm)
   4 H+ [cytosol] + 0.5 O2 [cytosol] + Ubiquinol-8 [cytosol] → H2O [cytosol] + 4 H+ [periplasm] + Ubiquinone-8 [cytosol]
   Genes: (WP_056691519.1 and WP_056691523.1 and WP_056692174.1) or (WP_056691519.1 and WP_056691523.1 and WP_056692177.1) or (WP_056691519.1 and WP_056691523.1 and WP_056692174.1 and WP_056692177.1)

4. Glycerol-3-phosphate dehydrogenase (ubiquinone-8)
   Glycerol 3-phosphate + Ubiquinone-8 → Dihydroxyacetone phosphate + Ubiquinol-8  (cytosol)
   Genes: WP_056697308.1 or WP_056699292.1

5. Glucose dehydrogenase (ubiquinone-8 as acceptor) (periplasm)
   D-Glucose [periplasm] + H2O [periplasm] + Ubiquinone-8 [cytosol] → D-Gluconate [periplasm] + H+ [periplasm] + Ubiquinol-8 [cytosol]
   Genes: WP_056688308.1 or WP_056692602.1

6. D-lactate dehydrogenase
   D-Lactate + Ubiquinone-8 → Pyruvate + Ubiquinol-8  (cytosol)
   Genes: WP_056694575.1 and WP_056694576.1 and WP_056694579.1

7. Pyruvate oxidase
   H2O + Pyruvate + Ubiquinone-8 → Acetate + CO2 + Ubiquinol-8  (cytosol)
   Genes: WP_056688337.1

8. L-Lactate dehydrogenase (ubiquinone), EC 1.1.2.3
   L-Lactate + Ubiquinone-8 → Pyruvate + Ubiquinol-8  (cytosol)
   Genes: WP_056698077.1 or (WP_056694570.1 and WP_056694572.1 and WP_056694981.1)

9. NADH dehydrogenase (ubiquinone-8 )
   H+ + Nicotinamide adenine dinucleotide - reduced + Ubiquinone-8 → Nicotinamide adenine dinucleotide + Ubiquinol-8  (cytosol)
   Genes: WP_056687701.1 or WP_056689118.1 or WP_056692050.1 or WP_057180367.1

10. NADH dehydrogenase (demethylmenaquinone-8 & 0 protons)
   2-Demethylmenaquinone 8 + H+ + Nicotinamide adenine dinucleotide - reduced → 2-Demethylmenaquinol 8 + Nicotinamide adenine dinucleotide  (cytosol)
   Genes: WP_056689118.1 or WP_056692050.1 or WP_057180367.1 or (WP_056691738.1 and WP_082537071.1)

11. NADPH Quinone Reductase (Ubiquinone-8)
   H+ + Nicotinamide adenine dinucleotide phosphate - reduced + Ubiquinone-8 → Nicotinamide adenine dinucleotide phosphate + Ubiquinol-8  (cytosol)
   Genes: WP_056687701.1 or WP_056690908.1 or WP_056691247.1

12. NAD transhydrogenase, EC 1.6.1.1, 1.6.1.2, 1.6.1.3
   Nicotinamide adenine dinucleotide + Nicotinamide adenine dinucleotide phosphate - reduced → Nicotinamide adenine dinucleotide - reduced + Nicotinamide adenine dinucleotide phosphate  (cytosol)
   Genes: WP_056688090.1 or (WP_056694391.1 and WP_056694393.1)

13. Polyphosphate kinase
   ATP + Phosphate → ADP + Diphosphate  (cytosol)
   Genes: WP_056695262.1 or WP_156382320.1

14. Polyphosphate kinase
   ATP + Diphosphate → ADP + Inorganic triphosphate  (cytosol)
   Genes: WP_056695262.1 or WP_156382320.1

15. Quinol monooxygenase (Ubiquinol-8)
   2 O2 + Ubiquinol-8 → 2 H+ + 2 Superoxide anion + Ubiquinone-8  (cytosol)
   Genes: WP_056688778.1

16. Succinate dehyrdogenase
   Flavin adenine dinucleotide reduced + Ubiquinone-8 → Flavin adenine dinucleotide oxidized + Ubiquinol-8  (cytosol)
   Genes: WP_056696468.1 and WP_056696470.1 and WP_056697200.1

17. Succinate dehydrogenase (irreversible)
   Ubiquinone-8 + Succinate → Fumarate + Ubiquinol-8  (cytosol)
   Genes: WP_056695694.1

18. NAD(P) transhydrogenase (periplasm), EC 1.6.1.1
   2 H+ [periplasm] + Nicotinamide adenine dinucleotide - reduced [cytosol] + Nicotinamide adenine dinucleotide phosphate [cytosol] → 2 H+ [cytosol] + Nicotinamide adenine dinucleotide [cytosol] + Nicotinamide adenine dinucleotide phosphate - reduced [cytosol]
   Genes: WP_056694391.1 and WP_056694393.1

19. Thioredoxin reductase (NADPH), EC 1.6.4.5, 1.8.1.9
   H+ + Nicotinamide adenine dinucleotide phosphate - reduced + Oxidized thioredoxin → Nicotinamide adenine dinucleotide phosphate + Reduced thioredoxin  (cytosol)
   Genes: WP_056687874.1 or WP_056689535.1 or WP_056695392.1 or WP_056700137.1 or (WP_056508847.1 and WP_056689535.1) or (WP_056689535.1 and WP_056695392.1)

20. Ubiquinol   cytochrome c reductase
   2 Ferricytochrome c C42H52FeN8O6S2 [cytosol] + 2 H+ [cytosol] + Ubiquinol-8 [cytosol] → 2 Ferrocytochrome c C42H53FeN8O6S2 [cytosol] + 2 H+ [periplasm] + Ubiquinone-8 [cytosol]
   Genes: WP_056689615.1

21. CYO1b
   2 Ferrocytochrome c C42H53FeN8O6S2 + 0.5 O2 → 2 Ferricytochrome c C42H52FeN8O6S2 + H2O  (cytosol)
   Genes: WP_082537131.1

22. Cytochrome c oxidase aa3  2 protons1 electron    periplasm
   2 Ferrocytochrome c C42H53FeN8O6S2 [cytosol] + 2 H+ [cytosol] + 0.5 O2 [cytosol] → 2 Ferricytochrome c C42H52FeN8O6S2 [cytosol] + H2O [cytosol] + 2 H+ [periplasm]
   Genes: WP_056694880.1

23. Cytochrome c oxidase bb3  05 protons1 electron    periplasm
   2 Ferrocytochrome c C42H53FeN8O6S2 [cytosol] + H+ [cytosol] + 0.5 O2 [cytosol] → 2 Ferricytochrome c C42H52FeN8O6S2 [cytosol] + H2O [cytosol] + H+ [periplasm]
   Genes: WP_056696992.1 and WP_056696994.1 and WP_056697371.1

24. Cytochrome oxidase bd (menaquinol-8: 2 protons) (periplasm)
   2 H+ [cytosol] + Menaquinol 8 [cytosol] + 0.5 O2 [cytosol] → H2O [cytosol] + 2 H+ [periplasm] + Menaquinone 8 [cytosol]
   Genes: WP_082537532.1

25. Glycerol-3-phosphate dehydrogenase (menaquinone-8)
   Glycerol 3-phosphate + Menaquinone 8 → Dihydroxyacetone phosphate + Menaquinol 8  (cytosol)
   Genes: WP_056699292.1

26. Nitrate reductase (Menaquinol-8)
   2 H+ [cytosol] + Menaquinol 8 [cytosol] + Nitrate [cytosol] → H2O [cytosol] + 2 H+ [extracellular space] + Menaquinone 8 [cytosol] + Nitrite [cytosol]
   Genes: WP_056694659.1

27. L-Lactate dehydrogenase (menaquinone), EC 1.1.2.3
   L-Lactate + Menaquinone 8 → Menaquinol 8 + Pyruvate  (cytosol)
   Genes: WP_056698077.1 or (WP_056694570.1 and WP_056694572.1 and WP_056694981.1)

28. Quinol monooxygenase (menaquinol 8)
   Menaquinol 8 + 2 O2 → 2 H+ + Menaquinone 8 + 2 Superoxide anion  (cytosol)
   Genes: WP_056688778.1

29. NADH dehydrogenase (menaquinone-8 & 0 protons)
   H+ + Menaquinone 8 + Nicotinamide adenine dinucleotide - reduced → Menaquinol 8 + Nicotinamide adenine dinucleotide  (cytosol)
   Genes: WP_056689118.1 or WP_056692050.1 or WP_057180367.1 or (WP_056691738.1 and WP_082537071.1)

30. NADPH Quinone Reductase (Menaquinone-8)
   H+ + Menaquinone 8 + Nicotinamide adenine dinucleotide phosphate - reduced → Menaquinol 8 + Nicotinamide adenine dinucleotide phosphate  (cytosol)
   Genes: WP_056692050.1

31. Nitrite Reductase (NADH), EC 1.7.1.15, 1.7.1.4
   5 H+ + 3 Nicotinamide adenine dinucleotide - reduced + Nitrite → 2 H2O + 3 Nicotinamide adenine dinucleotide + Ammonium  (cytosol)
   Genes: WP_056694664.1 or (WP_056694662.1 and WP_056694664.1)

Subsystem: Oxidative Phosphorylation